One subsystem of AGORA2 Bacillus atrophaeus BACI051 E, a genome-scale metabolic model of Bacillus atrophaeus BACI051 E, version 2.01: 40 reactions and 54 genes.

1. 1-Pyrroline-4-hydroxy-2-carboxylate aminohydrolase (decyclizing), EC 3.5.4.22
   1-Pyrroline-4-hydroxy-2-carboxylate + H2O + H+ <-> 2,5-Dioxopentanoate + Ammonium  (cytosol)
   Genes: BAC51E_RS11330
   MetaNetX MNXR93752

2. 5-deoxyadenosine nuclosidase
   5-Deoxyadenosine + H2O -> 5-deoxyribose + Adenine  (cytosol)

3. N-acetylornithine carbamoyltransferase, EC 2.1.3.9
   N(2)-acetyl-L-ornithine + Carbamoyl phosphate -> N-Acetyl-L-citrulline + phosphate  (cytosol)
   Genes: BAC51E_RS16555 or WP_013390536.1
   MetaNetX MNXR8742

4. acetylornithine transaminase, EC 2.6.1.11
   N(2)-acetyl-L-ornithine + 2-Oxoglutarate <-> 2-acetamido-5-oxopentanoate + L-glutamate  (cytosol)
   Genes: 882455.3.713_7.peg
   MetaNetX MNXR30610

5. glutamate 5-kinase, EC 2.7.2.11
   ATP + L-glutamate -> ADP + L-Glutamate 5-phosphate  (cytosol)
   Genes: 882455.3.1754.peg or 882455.3.3570.peg
   MetaNetX MNXR32778

6. Glutamate-5-semialdehyde dehydrogenase, reversible, EC 1.2.1.41
   L-Glutamate 5-phosphate + H+ + NADPH <-> L-Glutamate 5-semialdehyde + NADP+ + phosphate  (cytosol)
   Genes: 882455.3.1753.peg
   MetaNetX MNXR2454

7. ornithine transacetylase, EC 2.3.1.35
   N(2)-acetyl-L-ornithine + L-glutamate <-> N-acetyl-L-glutamate(2-) + Ornithine  (cytosol)
   Genes: 882455.3.3802_17.peg
   MetaNetX MNXR32051

8. acetylglutamate kinase, EC 2.7.2.8
   N-acetyl-L-glutamate(2-) + ATP -> N-acetyl-L-gamma-glutamyl phosphate(3-) + ADP  (cytosol)
   Genes: 882455.3.712_19_1.peg
   MetaNetX MNXR382

9. L-Arginine:glycine amidinotransferase
   4-Aminobutanoate + L-arginine <-> 4-Guanidinobutanoate + Ornithine  (cytosol)
   Genes: BAC51E_RS14715

10. ornithine transaminase, EC 2.6.1.13
   2-Oxoglutarate + Ornithine -> L-Glutamate 5-semialdehyde + L-glutamate  (cytosol)
   Genes: BAC51E_RS10155
   MetaNetX MNXR32050

11. Adenosylmethionine Decarboxylase, EC 4.1.1.50
   S-Adenosyl-L-methionine + H+ -> S-Adenosylmethioninamine + CO2  (cytosol)
   Genes: BAC51E_RS00335
   Rhea 15984; KEGG R00178; MetaNetX MNXR95455

12. allophanate hydrolase, EC 3.5.1.54
   Allophanate + H2O + 3 H+ -> 2 CO2 + 2 Ammonium  (cytosol)
   Genes: BAC51E_RS04840 and BAC51E_RS04835
   MetaNetX MNXR81667

13. amidase, EC 3.5.1.4
   4-Guanidinobutanamide + H2O -> 4-Guanidinobutanoate + Ammonium  (cytosol)
   Genes: BAC51E_RS08140
   MetaNetX MNXR81677

14. amidase, EC 3.5.1.4
   H2O + 2-Phenylacetamide -> Ammonium + phenylacetate  (cytosol)
   Genes: BAC51E_RS08140
   MetaNetX MNXR81678

15. amidase, EC 3.5.1.4
   Acetamide + H2O -> Acetate + Ammonium  (cytosol)
   Genes: BAC51E_RS08140
   MetaNetX MNXR81680

16. amidase, EC 3.5.1.4
   Acrylamide + H2O -> acrylate + Ammonium  (cytosol)
   Genes: BAC51E_RS08140
   MetaNetX MNXR81681

17. arginine decarboxylase, EC 4.1.1.19
   L-arginine + H+ -> agmatinium(2+) + CO2  (cytosol)
   Genes: BAC51E_RS07605 or AAHT65_RS14735 [WP_003329126.1]
   MetaNetX MNXR778

18. agmatinase, EC 3.5.3.11
   agmatinium(2+) + H2O -> Putrescine + Urea  (cytosol)
   Genes: WP_003326487.1 or BAC51E_RS14905
   MetaNetX MNXR558

19. Spermidine:putrescine 4-aminobutyltransferase
   Putrescine + Spermidine <-> trimethylenediaminium + Homospermidine  (cytosol)
   Genes: BAC51E_RS09000 or WP_003327529.1 or AAHT65_RS20570 [WP_003325338.1] or WP_003327530.1

20. Putrescine:putrescine 4-aminobutyltransferase (ammonia-forming)
   2 Putrescine <-> Homospermidine + Ammonium  (cytosol)
   Genes: BAC51E_RS09000 or WP_003327530.1 or AAHT65_RS20570 [WP_003325338.1] or WP_003327529.1

21. urease, EC 3.5.1.5
   H2O + 2 H+ + Urea -> CO2 + 2 Ammonium  (cytosol)
   Genes: BAC51E_RS14490 and BAC51E_RS14485 and BAC51E_RS14495
   MetaNetX MNXR84402

22. Creatinine iminohydrolase
   creatinine + H2O + H+ <-> N-Methylhydantoin + Ammonium  (cytosol)
   Genes: BAC51E_RS11320

23. L-Erythro-4-Hydroxyglutamate:2-Oxoglutarate Aminotransferase, EC 2.6.1.1
   2-Oxoglutarate + erythro-4-hydroxy-L-glutamate(1-) -> 4-hydroxy-2-oxoglutarate(2-) + L-glutamate  (cytosol)
   Genes: BAC51E_RS03620 or WP_003325641.1 or BAC51E_RS02845 or BAC51E_RS09910 or BAC51E_RS04245
   MetaNetX MNXR33771

24. 2-dehydro-3-deoxy-phosphogluconate aldolase, EC 4.1.2.14
   4-hydroxy-2-oxoglutarate(2-) <-> glyoxylate + Pyruvate  (cytosol)
   Genes: (BAC51E_RS02715 and BAC51E_RS02715) or BAC51E_RS02715
   MetaNetX MNXR1487

25. gamma-glutamyl-gamma aminobutyric acid dehydrogenase, EC 1.2.1.-
   gamma-glutamyl-gamma-butyraldehyde + H2O + NADP+ <-> gamma-glutamyl-gamma aminobutyric acid + 2 H+ + NADPH  (cytosol)
   Genes: WP_003328886.1 or BAC51E_RS06540
   MetaNetX MNXR2598

26. Gamma-glutamyl-gamma aminobutyric acid dehydrogenase, NAD, EC 1.2.1.-
   gamma-glutamyl-gamma-butyraldehyde + H2O + NAD+ <-> gamma-glutamyl-gamma aminobutyric acid + 2 H+ + NADH  (cytosol)
   Genes: WP_003328886.1 or BAC51E_RS06540
   MetaNetX MNXR85589

27. methylthioadenosine nucleosidase, EC 3.2.2.16
   5-Methylthioadenosine + H2O -> 5-Methylthio-D-ribose + Adenine  (cytosol)
   Genes: BAC51E_RS13100 and BAC51E_RS13100
   MetaNetX MNXR3638

28. 5-methylthioribose kinase, EC 2.7.1.100
   5-Methylthio-D-ribose + ATP -> 5-Methylthio-5-deoxy-D-ribose 1-phosphate + ADP + H+  (cytosol)
   Genes: BAC51E_RS08145 or WP_013390492.1
   MetaNetX MNXR3651

29. 5-Methylthioribose-1-Phosphate Isomerase, EC 5.3.1.23
   5-Methylthio-5-deoxy-D-ribose 1-phosphate <-> 5-Methylthio-5-deoxy-D-ribulose 1-phosphate  (cytosol)
   Genes: BAC51E_RS08150
   Rhea 19992; KEGG R04420; MetaNetX MNXR101759

30. 5-Methylthio-5-Deoxy-D-Ribulose 1-Phosphate Dehydratase, EC 4.2.1.109
   5-Methylthio-5-deoxy-D-ribulose 1-phosphate -> 2,3-diketo-5-methylthio-1-phosphopentane + H2O  (cytosol)
   Genes: WP_003327320.1 or BAC51E_RS08120
   Rhea 15552; KEGG R07392; MetaNetX MNXR101445

31. Nitric Oxide Synthase (Intermediate Forming), EC 1.14.13.39
   L-arginine + H+ + NADPH + O2 -> H2O + NADP+ + N-(omega)-Hydroxyarginine  (cytosol)
   Genes: BAC51E_RS19875 or WP_003328621.1
   MetaNetX MNXR102006

32. N-(omega)-Hydroxyarginine,NADPH:oxygen oxidoreductase (nitric-oxide-forming), EC 1.14.13.165
   NADPH + 2 N-(omega)-Hydroxyarginine + 2 O2 -> 2 L-citrulline + 2 H2O + H+ + NADP+ + 2 Nitric oxide  (cytosol)
   Genes: WP_003328621.1 or BAC51E_RS19875
   MetaNetX MNXR79457

33. L-ProlineNADP+ 5-oxidoreductase, EC 1.5.1.2
   NADP+ + L-proline <-> 1-Pyrroline-5-carboxylate + 2 H+ + NADPH  (cytosol)
   Genes: BAC51E_RS08505 or (WP_003325531.1 or BAC51E_RS16980 or WP_003327412.1 or WP_003326001.1 or BAC51E_RS11990) or BAC51E_RS12885
   MetaNetX MNXR7299

34. L-ProlineNAD+ 5-Oxidoreductase, EC 1.5.1.2, 1.5.99.8
   NAD+ + L-proline -> 1-Pyrroline-5-carboxylate + 2 H+ + NADH  (cytosol)
   Genes: BAC51E_RS08505 or (WP_003327412.1 or WP_003326001.1 or BAC51E_RS11990 or BAC51E_RS16980 or WP_003325531.1)
   Rhea 14108; KEGG R01248; MetaNetX MNXR102303

35. Proline Dehydrogenase, EC 1.5.-.-, 1.5.99.8
   FAD + L-proline -> 1-Pyrroline-5-carboxylate + FADH2 + H+  (cytosol)
   Genes: BAC51E_RS13495 or BAC51E_RS18870
   KEGG R10507; MetaNetX MNXR103187

36. Spermidine acetyltransferase, EC 2.3.1.57
   Acetyl-CoA + Spermidine -> N(1)-acetylspermidinium(2+) + CoA + H+  (cytosol)
   Genes: speG [WP_003326814.1] or BAC51E_RS02025
   MetaNetX MNXR104491

37. Spermidine acetyltransferase (N8), EC 2.3.1.57, 2.6.1.29
   Acetyl-CoA + Spermidine -> CoA + H+ + N(8)-acetylspermidinium(2+)  (cytosol)
   Genes: BAC51E_RS02025 or speG [WP_003326814.1]
   MetaNetX MNXR104492

38. L-hydroxyproline oxidase (NAD), reversible, EC 1.5.1.2, 1.5.1.12
   L-1-Pyrroline-3-hydroxy-5-carboxylate + 2 H+ + NADH <-> trans-4-hydroxy-L-proline + NAD+  (cytosol)
   Genes: BAC51E_RS08505
   MetaNetX MNXR83126

39. L-hydroxyproline oxidase (NADP), reversible, EC 1.5.1.2, 1.5.1.12
   L-1-Pyrroline-3-hydroxy-5-carboxylate + 2 H+ + NADPH <-> trans-4-hydroxy-L-proline + NADP+  (cytosol)
   Genes: BAC51E_RS08505
   MetaNetX MNXR83127

40. Proline dehydrogenase (trans-4-Hydroxy-L-proline), irreversible
   trans-4-hydroxy-L-proline + FAD -> L-1-Pyrroline-3-hydroxy-5-carboxylate + FADH2 + H+  (cytosol)
   Genes: BAC51E_RS18870 or BAC51E_RS13495

Subsystem: Arginine and proline metabolism